Pathway: Folate biosynthesis - Wolbachia endosymbiont of Diaphorina citri
KEGG pathway wenc00790
Organism: Wolbachia endosymbiont of Diaphorina citri (Prokaryotes > Bacteria > Alphaproteobacteria > Wolbachia)
Genes are placed on KEGG's reference pathway by orthology. The organism may not use every step.
Only part of this genome's gene assignments is listed here.
Class: Metabolism > Metabolism of cofactors and vitamins

## Reactions
  6-(Hydroxymethyl)-7,8-dihydropterin => 6-Hydroxymethyl-7,8-dihydropterin diphosphate. ATP + 6-(Hydroxymethyl)-7,8-dihydropterin <=> AMP + 6-Hydroxymethyl-7,8-dihydropterin diphosphate (R03503, EC 2.7.6.3). Catalysed by 2-amino-4-hydroxy-6-hydroxymethyldihydropteridine diphosphokinase / dihydropteroate synthase: folP (FK497_04090).
  6-(Hydroxymethyl)-7,8-dihydropterin => Dihydropteroate. 6-(Hydroxymethyl)-7,8-dihydropterin + 4-Aminobenzoate <=> Dihydropteroate + H2O (R03066, EC 2.5.1.15). Catalysed by 2-amino-4-hydroxy-6-hydroxymethyldihydropteridine diphosphokinase / dihydropteroate synthase: folP.
  6-Hydroxymethyl-7,8-dihydropterin diphosphate => Dihydropteroate. 6-Hydroxymethyl-7,8-dihydropterin diphosphate + 4-Aminobenzoate <=> Diphosphate + Dihydropteroate (R03067, EC 2.5.1.15). Catalysed by 2-amino-4-hydroxy-6-hydroxymethyldihydropteridine diphosphokinase / dihydropteroate synthase: folP.
